Reactions with no subsystem in an organism or community that the file does not name (part 66 of 85)
Subsystem of model_EMatrix_LB_no_low (opencobra/cobratoolbox), a genome-scale metabolic model of an organism or community that the file does not name. It holds 12155 reactions.

8002. b1804_mRNA_CONV
   b1804_mRNA -> b1804_mRNA_1

8003. tl_ini_b1804_11_rib
   b1804_mRNA_1 + 11 fmet_tRNA_met + 11 H2O + 11 rib_30_ini + 11 rib_50 -> 11 IF1_inact + 11 IF2-GDP + 11 IF3_inact + 11 H+ + 11 Phosphate + rib_ini_b1804_11

8004. tl_ini_b1804_1_rib
   b1804_mRNA_1 + fmet_tRNA_met + H2O + rib_30_ini + rib_50 -> IF1_inact + IF2-GDP + IF3_inact + H+ + Phosphate + rib_ini_b1804_1

8005. tl_ini_b1804_22_rib
   b1804_mRNA_1 + 22 fmet_tRNA_met + 22 H2O + 22 rib_30_ini + 22 rib_50 -> 22 IF1_inact + 22 IF2-GDP + 22 IF3_inact + 22 H+ + 22 Phosphate + rib_ini_b1804_22

8006. tscr_elo_b1212_ini_rho_dep
   GreA_mono + GreB_mono + Mfd_mono + NusA_mono + NusG_mono + Rho_hexa + RpoZ_mono + transcr_ini_b1212_cplx <-> transcr_elo_b1212_cplx

8007. tscr_elo_term_b1212_rho_dep
   177 ATP C10H12N5O13P3 + 216 CTP C9H12N3O14P3 + 239 GTP C10H12N5O14P3 + 3 H2O + transcr_elo_b1212_cplx + 189 UTP C9H11N2O15P3 -> GreA_mono_inact + GreB_mono_inact + Mfd_mono_inact + NusA_mono_inact + NusG_mono_inact + Rho_hexa_inact + RpoZ_mono_inact + 3 ADP C10H12N5O10P2 + b1212_DNA_neu + b1212_mRNA + 3 H+ + hRNAP_inact + 3 Phosphate + 818 Diphosphate

8008. b1212_DNA_act_bind
   b1212_DNA_neu -> b1212_DNA_act

8009. b1212_mRNA_CONV
   b1212_mRNA -> b1212_mRNA_1

8010. tl_ini_b1212_16_rib
   b1212_mRNA_1 + 16 fmet_tRNA_met + 16 H2O + 16 rib_30_ini + 16 rib_50 -> 16 IF1_inact + 16 IF2-GDP + 16 IF3_inact + 16 H+ + 16 Phosphate + rib_ini_b1212_16

8011. tl_ini_b1212_1_rib
   b1212_mRNA_1 + fmet_tRNA_met + H2O + rib_30_ini + rib_50 -> IF1_inact + IF2-GDP + IF3_inact + H+ + Phosphate + rib_ini_b1212_1

8012. tl_ini_b1212_8_rib
   b1212_mRNA_1 + 8 fmet_tRNA_met + 8 H2O + 8 rib_30_ini + 8 rib_50 -> 8 IF1_inact + 8 IF2-GDP + 8 IF3_inact + 8 H+ + 8 Phosphate + rib_ini_b1212_8

8013. tscr_elo_b1211_ini_rho_dep
   GreA_mono + GreB_mono + Mfd_mono + NusA_mono + NusG_mono + Rho_hexa + RpoZ_mono + transcr_ini_b1211_cplx <-> transcr_elo_b1211_cplx

8014. tscr_elo_term_b1211_rho_dep
   275 ATP C10H12N5O13P3 + 272 CTP C9H12N3O14P3 + 295 GTP C10H12N5O14P3 + 3 H2O + transcr_elo_b1211_cplx + 228 UTP C9H11N2O15P3 -> GreA_mono_inact + GreB_mono_inact + Mfd_mono_inact + NusA_mono_inact + NusG_mono_inact + Rho_hexa_inact + RpoZ_mono_inact + 3 ADP C10H12N5O10P2 + b1211_DNA_neu + b1211_mRNA + 3 H+ + hRNAP_inact + 3 Phosphate + 1067 Diphosphate

8015. b1211_DNA_act_bind
   b1211_DNA_neu -> b1211_DNA_act

8016. b1211_mRNA_CONV
   b1211_mRNA -> b1211_mRNA_1

8017. tl_ini_b1211_10_rib
   b1211_mRNA_1 + 10 fmet_tRNA_met + 10 H2O + 10 rib_30_ini + 10 rib_50 -> 10 IF1_inact + 10 IF2-GDP + 10 IF3_inact + 10 H+ + 10 Phosphate + rib_ini_b1211_10

8018. tl_ini_b1211_1_rib
   b1211_mRNA_1 + fmet_tRNA_met + H2O + rib_30_ini + rib_50 -> IF1_inact + IF2-GDP + IF3_inact + H+ + Phosphate + rib_ini_b1211_1

8019. tl_ini_b1211_21_rib
   b1211_mRNA_1 + 21 fmet_tRNA_met + 21 H2O + 21 rib_30_ini + 21 rib_50 -> 21 IF1_inact + 21 IF2-GDP + 21 IF3_inact + 21 H+ + 21 Phosphate + rib_ini_b1211_21

8020. tscr_elo_b1133_ini_rho_dep
   GreA_mono + GreB_mono + Mfd_mono + NusA_mono + NusG_mono + Rho_hexa + RpoZ_mono + transcr_ini_b1133_cplx <-> transcr_elo_b1133_cplx

8021. tscr_elo_term_b1133_rho_dep
   259 ATP C10H12N5O13P3 + 279 CTP C9H12N3O14P3 + 309 GTP C10H12N5O14P3 + 3 H2O + transcr_elo_b1133_cplx + 247 UTP C9H11N2O15P3 -> GreA_mono_inact + GreB_mono_inact + Mfd_mono_inact + NusA_mono_inact + NusG_mono_inact + Rho_hexa_inact + RpoZ_mono_inact + 3 ADP C10H12N5O10P2 + b1133_DNA_neu + b1133_mRNA + 3 H+ + hRNAP_inact + 3 Phosphate + 1091 Diphosphate

8022. b1133_DNA_act_bind
   b1133_DNA_neu -> b1133_DNA_act

8023. b1133_mRNA_CONV
   b1133_mRNA -> b1133_mRNA_1

8024. tl_ini_b1133_10_rib
   b1133_mRNA_1 + 10 fmet_tRNA_met + 10 H2O + 10 rib_30_ini + 10 rib_50 -> 10 IF1_inact + 10 IF2-GDP + 10 IF3_inact + 10 H+ + 10 Phosphate + rib_ini_b1133_10

8025. tl_ini_b1133_1_rib
   b1133_mRNA_1 + fmet_tRNA_met + H2O + rib_30_ini + rib_50 -> IF1_inact + IF2-GDP + IF3_inact + H+ + Phosphate + rib_ini_b1133_1

8026. tl_ini_b1133_21_rib
   b1133_mRNA_1 + 21 fmet_tRNA_met + 21 H2O + 21 rib_30_ini + 21 rib_50 -> 21 IF1_inact + 21 IF2-GDP + 21 IF3_inact + 21 H+ + 21 Phosphate + rib_ini_b1133_21

8027. tscr_elo_b0503_ini_rho_dep
   GreA_mono + GreB_mono + Mfd_mono + NusA_mono + NusG_mono + Rho_hexa + RpoZ_mono + transcr_ini_b0503_cplx <-> transcr_elo_b0503_cplx

8028. tscr_elo_term_b0503_rho_dep
   252 ATP C10H12N5O13P3 + 270 CTP C9H12N3O14P3 + 332 GTP C10H12N5O14P3 + 3 H2O + transcr_elo_b0503_cplx + 228 UTP C9H11N2O15P3 -> GreA_mono_inact + GreB_mono_inact + Mfd_mono_inact + NusA_mono_inact + NusG_mono_inact + Rho_hexa_inact + RpoZ_mono_inact + 3 ADP C10H12N5O10P2 + b0503_DNA_neu + b0503_mRNA + 3 H+ + hRNAP_inact + 3 Phosphate + 1079 Diphosphate

8029. b0503_DNA_act_bind
   b0503_DNA_neu -> b0503_DNA_act

8030. b0503_mRNA_CONV
   b0503_mRNA -> b0503_mRNA_1

8031. tscr_elo_b0144_ini_rho_dep
   GreA_mono + GreB_mono + Mfd_mono + NusA_mono + NusG_mono + Rho_hexa + RpoZ_mono + transcr_ini_b0144_cplx <-> transcr_elo_b0144_cplx

8032. tscr_elo_term_b0144_rho_dep
   210 ATP C10H12N5O13P3 + 253 CTP C9H12N3O14P3 + 236 GTP C10H12N5O14P3 + 3 H2O + transcr_elo_b0144_cplx + 215 UTP C9H11N2O15P3 -> GreA_mono_inact + GreB_mono_inact + Mfd_mono_inact + NusA_mono_inact + NusG_mono_inact + Rho_hexa_inact + RpoZ_mono_inact + 3 ADP C10H12N5O10P2 + b0144_DNA_neu + b0144_mRNA + 3 H+ + hRNAP_inact + 3 Phosphate + 911 Diphosphate

8033. b0144_DNA_act_bind
   b0144_DNA_neu -> b0144_DNA_act

8034. b0144_mRNA_CONV
   b0144_mRNA -> b0144_mRNA_1

8035. tscr_elo_TU877_ini_rho_dep
   GreA_mono + GreB_mono + Mfd_mono + NusA_mono + NusG_mono + Rho_hexa + RpoZ_mono + transcr_ini_TU877_cplx <-> transcr_elo_TU877_cplx

8036. tscr_elo_term_TU877_rho_dep
   582 ATP C10H12N5O13P3 + 595 CTP C9H12N3O14P3 + 668 GTP C10H12N5O14P3 + 3 H2O + transcr_elo_TU877_cplx + 568 UTP C9H11N2O15P3 -> GreA_mono_inact + GreB_mono_inact + Mfd_mono_inact + NusA_mono_inact + NusG_mono_inact + Rho_hexa_inact + RpoZ_mono_inact + TU877_DNA_neu + TU877_mRNA + 3 ADP C10H12N5O10P2 + 3 H+ + hRNAP_inact + 3 Phosphate + 2410 Diphosphate

8037. TU877_DNA_act_bind
   TU877_DNA_neu -> TU877_DNA_act

8038. TU877_cleavage_cplx
   RNase_III_dim + TU877_mRNA <-> TU877_mRNA_cleav_cplx

8039. TU877_cleavage
   TU877_mRNA_cleav_cplx + 2 H2O -> RNase_III_dim_inact + b3384_mRNA + b3385_mRNA + b3386_mRNA + 2 H+

8040. b3384_mRNA_CONV
   b3384_mRNA -> b3384_mRNA_1

8041. b3385_mRNA_CONV
   b3385_mRNA -> b3385_mRNA_1

8042. tl_ini_b3385_14_rib
   b3385_mRNA_1 + 14 fmet_tRNA_met + 14 H2O + 14 rib_30_ini + 14 rib_50 -> 14 IF1_inact + 14 IF2-GDP + 14 IF3_inact + 14 H+ + 14 Phosphate + rib_ini_b3385_14

8043. tl_ini_b3385_1_rib
   b3385_mRNA_1 + fmet_tRNA_met + H2O + rib_30_ini + rib_50 -> IF1_inact + IF2-GDP + IF3_inact + H+ + Phosphate + rib_ini_b3385_1

8044. tl_ini_b3385_7_rib
   b3385_mRNA_1 + 7 fmet_tRNA_met + 7 H2O + 7 rib_30_ini + 7 rib_50 -> 7 IF1_inact + 7 IF2-GDP + 7 IF3_inact + 7 H+ + 7 Phosphate + rib_ini_b3385_7

8045. b3386_mRNA_CONV
   b3386_mRNA -> b3386_mRNA_1

8046. tl_ini_b3386_13_rib
   b3386_mRNA_1 + 13 fmet_tRNA_met + 13 H2O + 13 rib_30_ini + 13 rib_50 -> 13 IF1_inact + 13 IF2-GDP + 13 IF3_inact + 13 H+ + 13 Phosphate + rib_ini_b3386_13

8047. tl_ini_b3386_1_rib
   b3386_mRNA_1 + fmet_tRNA_met + H2O + rib_30_ini + rib_50 -> IF1_inact + IF2-GDP + IF3_inact + H+ + Phosphate + rib_ini_b3386_1

8048. tl_ini_b3386_6_rib
   b3386_mRNA_1 + 6 fmet_tRNA_met + 6 H2O + 6 rib_30_ini + 6 rib_50 -> 6 IF1_inact + 6 IF2-GDP + 6 IF3_inact + 6 H+ + 6 Phosphate + rib_ini_b3386_6

8049. tscr_elo_TU876_ini_rho_dep
   GreA_mono + GreB_mono + Mfd_mono + NusA_mono + NusG_mono + Rho_hexa + RpoZ_mono + transcr_ini_TU876_cplx <-> transcr_elo_TU876_cplx

8050. tscr_elo_term_TU876_rho_dep
   794 ATP C10H12N5O13P3 + 801 CTP C9H12N3O14P3 + 884 GTP C10H12N5O14P3 + 3 H2O + transcr_elo_TU876_cplx + 788 UTP C9H11N2O15P3 -> GreA_mono_inact + GreB_mono_inact + Mfd_mono_inact + NusA_mono_inact + NusG_mono_inact + Rho_hexa_inact + RpoZ_mono_inact + TU876_DNA_neu + TU876_mRNA + 3 ADP C10H12N5O10P2 + 3 H+ + hRNAP_inact + 3 Phosphate + 3264 Diphosphate

8051. TU876_DNA_act_bind
   TU876_DNA_neu -> TU876_DNA_act

8052. TU876_cleavage_cplx
   RNase_III_dim + TU876_mRNA <-> TU876_mRNA_cleav_cplx

8053. TU876_cleavage
   TU876_mRNA_cleav_cplx + 20 H2O -> RNase_III_dim_inact + 5 AMP C10H12N5O7P + b3384_v1_mRNA + b3385_v1_mRNA + b3386_v1_mRNA + b3387_mRNA + 3 CMP C9H12N3O8P + 6 GMP C10H12N5O8P + 20 H+ + 3 UMP C9H11N2O9P

8054. b3384_v1_mRNA_CONV
   b3384_v1_mRNA -> b3384_mRNA_1

8055. b3385_v1_mRNA_CONV
   b3385_v1_mRNA -> b3385_mRNA_1

8056. b3386_v1_mRNA_CONV
   b3386_v1_mRNA -> b3386_mRNA_1

8057. b3387_mRNA_CONV
   b3387_mRNA -> b3387_mRNA_1

8058. tl_ini_b3387_16_rib
   b3387_mRNA_1 + 16 fmet_tRNA_met + 16 H2O + 16 rib_30_ini + 16 rib_50 -> 16 IF1_inact + 16 IF2-GDP + 16 IF3_inact + 16 H+ + 16 Phosphate + rib_ini_b3387_16

8059. tl_ini_b3387_1_rib
   b3387_mRNA_1 + fmet_tRNA_met + H2O + rib_30_ini + rib_50 -> IF1_inact + IF2-GDP + IF3_inact + H+ + Phosphate + rib_ini_b3387_1

8060. tl_ini_b3387_8_rib
   b3387_mRNA_1 + 8 fmet_tRNA_met + 8 H2O + 8 rib_30_ini + 8 rib_50 -> 8 IF1_inact + 8 IF2-GDP + 8 IF3_inact + 8 H+ + 8 Phosphate + rib_ini_b3387_8

8061. tscr_elo_TU875_ini_rho_dep
   GreA_mono + GreB_mono + Mfd_mono + NusA_mono + NusG_mono + Rho_hexa + RpoZ_mono + transcr_ini_TU875_cplx <-> transcr_elo_TU875_cplx

8062. tscr_elo_term_TU875_rho_dep
   794 ATP C10H12N5O13P3 + 801 CTP C9H12N3O14P3 + 884 GTP C10H12N5O14P3 + 3 H2O + transcr_elo_TU875_cplx + 788 UTP C9H11N2O15P3 -> GreA_mono_inact + GreB_mono_inact + Mfd_mono_inact + NusA_mono_inact + NusG_mono_inact + Rho_hexa_inact + RpoZ_mono_inact + TU875_DNA_neu + TU875_mRNA + 3 ADP C10H12N5O10P2 + 3 H+ + hRNAP_inact + 3 Phosphate + 3264 Diphosphate

8063. TU875_DNA_act_bind
   TU875_DNA_neu -> TU875_DNA_act

8064. TU875_cleavage_cplx
   RNase_III_dim + TU875_mRNA <-> TU875_mRNA_cleav_cplx

8065. TU875_cleavage
   TU875_mRNA_cleav_cplx + 20 H2O -> RNase_III_dim_inact + 5 AMP C10H12N5O7P + b3384_v2_mRNA + b3385_v2_mRNA + b3386_v2_mRNA + b3387_v1_mRNA + 3 CMP C9H12N3O8P + 6 GMP C10H12N5O8P + 20 H+ + 3 UMP C9H11N2O9P

8066. b3384_v2_mRNA_CONV
   b3384_v2_mRNA -> b3384_mRNA_1

8067. b3385_v2_mRNA_CONV
   b3385_v2_mRNA -> b3385_mRNA_1

8068. b3386_v2_mRNA_CONV
   b3386_v2_mRNA -> b3386_mRNA_1

8069. b3387_v1_mRNA_CONV
   b3387_v1_mRNA -> b3387_mRNA_1

8070. tscr_elo_TU874_ini_rho_dep
   GreA_mono + GreB_mono + Mfd_mono + NusA_mono + NusG_mono + Rho_hexa + RpoZ_mono + transcr_ini_TU874_cplx <-> transcr_elo_TU874_cplx

8071. tscr_elo_term_TU874_rho_dep
   1168 ATP C10H12N5O13P3 + 1177 CTP C9H12N3O14P3 + 1266 GTP C10H12N5O14P3 + 3 H2O + transcr_elo_TU874_cplx + 1049 UTP C9H11N2O15P3 -> GreA_mono_inact + GreB_mono_inact + Mfd_mono_inact + NusA_mono_inact + NusG_mono_inact + Rho_hexa_inact + RpoZ_mono_inact + TU874_DNA_neu + TU874_mRNA + 3 ADP C10H12N5O10P2 + 3 H+ + hRNAP_inact + 3 Phosphate + 4657 Diphosphate

8072. TU874_DNA_act_bind
   TU874_DNA_neu -> TU874_DNA_act

8073. TU874_cleavage_cplx
   RNase_III_dim + TU874_mRNA <-> TU874_mRNA_cleav_cplx

8074. TU874_cleavage
   TU874_mRNA_cleav_cplx + 127 H2O -> RNase_III_dim_inact + 26 AMP C10H12N5O7P + b3384_v3_mRNA + b3385_v3_mRNA + b3386_v3_mRNA + b3387_v2_mRNA + b3388_mRNA + 26 CMP C9H12N3O8P + 38 GMP C10H12N5O8P + 127 H+ + 33 UMP C9H11N2O9P

8075. b3384_v3_mRNA_CONV
   b3384_v3_mRNA -> b3384_mRNA_1

8076. b3385_v3_mRNA_CONV
   b3385_v3_mRNA -> b3385_mRNA_1

8077. b3386_v3_mRNA_CONV
   b3386_v3_mRNA -> b3386_mRNA_1

8078. b3387_v2_mRNA_CONV
   b3387_v2_mRNA -> b3387_mRNA_1

8079. b3388_mRNA_CONV
   b3388_mRNA -> b3388_mRNA_1

8080. tl_ini_b3388_12_rib
   b3388_mRNA_1 + 12 fmet_tRNA_met + 12 H2O + 12 rib_30_ini + 12 rib_50 -> 12 IF1_inact + 12 IF2-GDP + 12 IF3_inact + 12 H+ + 12 Phosphate + rib_ini_b3388_12

8081. tl_ini_b3388_1_rib
   b3388_mRNA_1 + fmet_tRNA_met + H2O + rib_30_ini + rib_50 -> IF1_inact + IF2-GDP + IF3_inact + H+ + Phosphate + rib_ini_b3388_1

8082. tl_ini_b3388_25_rib
   b3388_mRNA_1 + 25 fmet_tRNA_met + 25 H2O + 25 rib_30_ini + 25 rib_50 -> 25 IF1_inact + 25 IF2-GDP + 25 IF3_inact + 25 H+ + 25 Phosphate + rib_ini_b3388_25

8083. tscr_elo_TU873_ini_rho_dep
   GreA_mono + GreB_mono + Mfd_mono + NusA_mono + NusG_mono + Rho_hexa + RpoZ_mono + transcr_ini_TU873_cplx <-> transcr_elo_TU873_cplx

8084. tscr_elo_term_TU873_rho_dep
   1575 ATP C10H12N5O13P3 + 1582 CTP C9H12N3O14P3 + 1769 GTP C10H12N5O14P3 + 3 H2O + transcr_elo_TU873_cplx + 1492 UTP C9H11N2O15P3 -> GreA_mono_inact + GreB_mono_inact + Mfd_mono_inact + NusA_mono_inact + NusG_mono_inact + Rho_hexa_inact + RpoZ_mono_inact + TU873_DNA_neu + TU873_mRNA + 3 ADP C10H12N5O10P2 + 3 H+ + hRNAP_inact + 3 Phosphate + 6415 Diphosphate

8085. TU873_DNA_act_bind
   TU873_DNA_neu -> TU873_DNA_act

8086. TU873_cleavage_cplx
   RNase_III_dim + TU873_mRNA <-> TU873_mRNA_cleav_cplx

8087. TU873_cleavage
   TU873_mRNA_cleav_cplx + 276 H2O -> RNase_III_dim_inact + 63 AMP C10H12N5O7P + b3384_v4_mRNA + b3385_v4_mRNA + b3386_v4_mRNA + b3387_v3_mRNA + b3388_v1_mRNA + b3389_mRNA + b3390_mRNA + 52 CMP C9H12N3O8P + 76 GMP C10H12N5O8P + 276 H+ + 79 UMP C9H11N2O9P

8088. b3384_v4_mRNA_CONV
   b3384_v4_mRNA -> b3384_mRNA_1

8089. b3385_v4_mRNA_CONV
   b3385_v4_mRNA -> b3385_mRNA_1

8090. b3386_v4_mRNA_CONV
   b3386_v4_mRNA -> b3386_mRNA_1

8091. b3387_v3_mRNA_CONV
   b3387_v3_mRNA -> b3387_mRNA_1

8092. b3388_v1_mRNA_CONV
   b3388_v1_mRNA -> b3388_mRNA_1

8093. b3389_mRNA_CONV
   b3389_mRNA -> b3389_mRNA_1

8094. tl_ini_b3389_10_rib
   b3389_mRNA_1 + 10 fmet_tRNA_met + 10 H2O + 10 rib_30_ini + 10 rib_50 -> 10 IF1_inact + 10 IF2-GDP + 10 IF3_inact + 10 H+ + 10 Phosphate + rib_ini_b3389_10

8095. tl_ini_b3389_1_rib
   b3389_mRNA_1 + fmet_tRNA_met + H2O + rib_30_ini + rib_50 -> IF1_inact + IF2-GDP + IF3_inact + H+ + Phosphate + rib_ini_b3389_1

8096. tl_ini_b3389_21_rib
   b3389_mRNA_1 + 21 fmet_tRNA_met + 21 H2O + 21 rib_30_ini + 21 rib_50 -> 21 IF1_inact + 21 IF2-GDP + 21 IF3_inact + 21 H+ + 21 Phosphate + rib_ini_b3389_21

8097. b3390_mRNA_CONV
   b3390_mRNA -> b3390_mRNA_1

8098. tl_ini_b3390_10_rib
   b3390_mRNA_1 + 10 fmet_tRNA_met + 10 H2O + 10 rib_30_ini + 10 rib_50 -> 10 IF1_inact + 10 IF2-GDP + 10 IF3_inact + 10 H+ + 10 Phosphate + rib_ini_b3390_10

8099. tl_ini_b3390_1_rib
   b3390_mRNA_1 + fmet_tRNA_met + H2O + rib_30_ini + rib_50 -> IF1_inact + IF2-GDP + IF3_inact + H+ + Phosphate + rib_ini_b3390_1

8100. tl_ini_b3390_5_rib
   b3390_mRNA_1 + 5 fmet_tRNA_met + 5 H2O + 5 rib_30_ini + 5 rib_50 -> 5 IF1_inact + 5 IF2-GDP + 5 IF3_inact + 5 H+ + 5 Phosphate + rib_ini_b3390_5

8101. tscr_elo_TU872_ini_rho_dep
   GreA_mono + GreB_mono + Mfd_mono + NusA_mono + NusG_mono + Rho_hexa + RpoZ_mono + transcr_ini_TU872_cplx <-> transcr_elo_TU872_cplx

8102. tscr_elo_term_TU872_rho_dep
   1575 ATP C10H12N5O13P3 + 1582 CTP C9H12N3O14P3 + 1769 GTP C10H12N5O14P3 + 3 H2O + transcr_elo_TU872_cplx + 1492 UTP C9H11N2O15P3 -> GreA_mono_inact + GreB_mono_inact + Mfd_mono_inact + NusA_mono_inact + NusG_mono_inact + Rho_hexa_inact + RpoZ_mono_inact + TU872_DNA_neu + TU872_mRNA + 3 ADP C10H12N5O10P2 + 3 H+ + hRNAP_inact + 3 Phosphate + 6415 Diphosphate

8103. TU872_DNA_act_bind
   TU872_DNA_neu -> TU872_DNA_act

8104. TU872_cleavage_cplx
   RNase_III_dim + TU872_mRNA <-> TU872_mRNA_cleav_cplx

8105. TU872_cleavage
   TU872_mRNA_cleav_cplx + 276 H2O -> RNase_III_dim_inact + 63 AMP C10H12N5O7P + b3384_v5_mRNA + b3385_v5_mRNA + b3386_v5_mRNA + b3387_v4_mRNA + b3388_v2_mRNA + b3389_v1_mRNA + b3390_v1_mRNA + 52 CMP C9H12N3O8P + 76 GMP C10H12N5O8P + 276 H+ + 79 UMP C9H11N2O9P

8106. b3384_v5_mRNA_CONV
   b3384_v5_mRNA -> b3384_mRNA_1

8107. b3385_v5_mRNA_CONV
   b3385_v5_mRNA -> b3385_mRNA_1

8108. b3386_v5_mRNA_CONV
   b3386_v5_mRNA -> b3386_mRNA_1

8109. b3387_v4_mRNA_CONV
   b3387_v4_mRNA -> b3387_mRNA_1

8110. b3388_v2_mRNA_CONV
   b3388_v2_mRNA -> b3388_mRNA_1

8111. b3389_v1_mRNA_CONV
   b3389_v1_mRNA -> b3389_mRNA_1

8112. b3390_v1_mRNA_CONV
   b3390_v1_mRNA -> b3390_mRNA_1

8113. tscr_elo_TU871_ini_rho_dep
   GreA_mono + GreB_mono + Mfd_mono + NusA_mono + NusG_mono + Rho_hexa + RpoZ_mono + transcr_ini_TU871_cplx <-> transcr_elo_TU871_cplx

8114. tscr_elo_term_TU871_rho_dep
   246 ATP C10H12N5O13P3 + 281 CTP C9H12N3O14P3 + 291 GTP C10H12N5O14P3 + 3 H2O + transcr_elo_TU871_cplx + 240 UTP C9H11N2O15P3 -> GreA_mono_inact + GreB_mono_inact + Mfd_mono_inact + NusA_mono_inact + NusG_mono_inact + Rho_hexa_inact + RpoZ_mono_inact + TU871_DNA_neu + 3 ADP C10H12N5O10P2 + b0405_mRNA + 3 H+ + hRNAP_inact + 3 Phosphate + 1055 Diphosphate

8115. TU871_DNA_act_bind
   TU871_DNA_neu -> TU871_DNA_act

8116. b0405_mRNA_CONV
   b0405_mRNA -> b0405_mRNA_1

8117. tscr_elo_TU870_ini
   GreA_mono + GreB_mono + Mfd_mono + NusA_mono + NusG_mono + RpoZ_mono + transcr_ini_TU870_cplx <-> transcr_elo_TU870_cplx

8118. tscr_elo_term_TU870
   356 ATP C10H12N5O13P3 + 348 CTP C9H12N3O14P3 + 395 GTP C10H12N5O14P3 + transcr_elo_TU870_cplx + 368 UTP C9H11N2O15P3 -> GreA_mono_inact + GreB_mono_inact + Mfd_mono_inact + NusA_mono_inact + NusG_mono_inact + RpoZ_mono_inact + TU870_DNA_neu + TU870_mRNA + hRNAP_inact + 1467 Diphosphate

8119. TU870_DNA_act_bind
   TU870_DNA_neu -> TU870_DNA_act

8120. TU870_cleavage_cplx
   RNase_III_dim + TU870_mRNA <-> TU870_mRNA_cleav_cplx

8121. TU870_cleavage
   TU870_mRNA_cleav_cplx + 23 H2O -> RNase_III_dim_inact + 10 AMP C10H12N5O7P + b0406_mRNA + b0407_mRNA + 4 GMP C10H12N5O8P + 23 H+ + 8 UMP C9H11N2O9P

8122. b0406_mRNA_CONV
   b0406_mRNA -> b0406_mRNA_1

8123. b0407_mRNA_CONV
   b0407_mRNA -> b0407_mRNA_1

8124. tscr_elo_TU802_ini_rho_dep
   GreA_mono + GreB_mono + Mfd_mono + NusA_mono + NusG_mono + Rho_hexa + RpoZ_mono + transcr_ini_TU802_cplx <-> transcr_elo_TU802_cplx

8125. tscr_elo_term_TU802_rho_dep
   2407 ATP C10H12N5O13P3 + 2611 CTP C9H12N3O14P3 + 2990 GTP C10H12N5O14P3 + 3 H2O + transcr_elo_TU802_cplx + 2218 UTP C9H11N2O15P3 -> GreA_mono_inact + GreB_mono_inact + Mfd_mono_inact + NusA_mono_inact + NusG_mono_inact + Rho_hexa_inact + RpoZ_mono_inact + TU802_DNA_neu + TU802_mRNA + 3 ADP C10H12N5O10P2 + 3 H+ + hRNAP_inact + 3 Phosphate + 10223 Diphosphate

8126. TU802_DNA_act_bind
   TU802_DNA_neu -> TU802_DNA_act

8127. TU802_cleavage_cplx
   RNase_III_dim + TU802_mRNA <-> TU802_mRNA_cleav_cplx

8128. TU802_cleavage
   TU802_mRNA_cleav_cplx + 282 H2O -> RNase_III_dim_inact + 78 AMP C10H12N5O7P + b4167_mRNA + b4168_mRNA + b4169_mRNA + b4170_mRNA + b4171_mRNA + b4172_mRNA + b4173_mRNA + b4174_mRNA + b4175_mRNA + 54 CMP C9H12N3O8P + 77 GMP C10H12N5O8P + 282 H+ + 65 UMP C9H11N2O9P

8129. b4167_mRNA_CONV
   b4167_mRNA -> b4167_mRNA_1

8130. b4168_mRNA_CONV
   b4168_mRNA -> b4168_mRNA_1

8131. b4169_mRNA_CONV
   b4169_mRNA -> b4169_mRNA_1

8132. b4170_mRNA_CONV
   b4170_mRNA -> b4170_mRNA_1

8133. b4171_mRNA_CONV
   b4171_mRNA -> b4171_mRNA_1

8134. b4172_mRNA_CONV
   b4172_mRNA -> b4172_mRNA_1

8135. b4173_mRNA_CONV
   b4173_mRNA -> b4173_mRNA_1

8136. b4174_mRNA_CONV
   b4174_mRNA -> b4174_mRNA_1

8137. b4175_mRNA_CONV
   b4175_mRNA -> b4175_mRNA_1

8138. tscr_elo_TU801_ini_rho_dep
   GreA_mono + GreB_mono + Mfd_mono + NusA_mono + NusG_mono + Rho_hexa + RpoZ_mono + transcr_ini_TU801_cplx <-> transcr_elo_TU801_cplx

8139. tscr_elo_term_TU801_rho_dep
   2407 ATP C10H12N5O13P3 + 2611 CTP C9H12N3O14P3 + 2990 GTP C10H12N5O14P3 + 3 H2O + transcr_elo_TU801_cplx + 2218 UTP C9H11N2O15P3 -> GreA_mono_inact + GreB_mono_inact + Mfd_mono_inact + NusA_mono_inact + NusG_mono_inact + Rho_hexa_inact + RpoZ_mono_inact + TU801_DNA_neu + TU801_mRNA + 3 ADP C10H12N5O10P2 + 3 H+ + hRNAP_inact + 3 Phosphate + 10223 Diphosphate

8140. TU801_DNA_act_bind
   TU801_DNA_neu -> TU801_DNA_act

8141. TU801_cleavage_cplx
   RNase_III_dim + TU801_mRNA <-> TU801_mRNA_cleav_cplx

8142. TU801_cleavage
   TU801_mRNA_cleav_cplx + 282 H2O -> RNase_III_dim_inact + 78 AMP C10H12N5O7P + b4167_v1_mRNA + b4168_v1_mRNA + b4169_v1_mRNA + b4170_v1_mRNA + b4171_v1_mRNA + b4172_v1_mRNA + b4173_v1_mRNA + b4174_v1_mRNA + b4175_v1_mRNA + 54 CMP C9H12N3O8P + 77 GMP C10H12N5O8P + 282 H+ + 65 UMP C9H11N2O9P

8143. b4167_v1_mRNA_CONV
   b4167_v1_mRNA -> b4167_mRNA_1

8144. b4168_v1_mRNA_CONV
   b4168_v1_mRNA -> b4168_mRNA_1

8145. b4169_v1_mRNA_CONV
   b4169_v1_mRNA -> b4169_mRNA_1

8146. b4170_v1_mRNA_CONV
   b4170_v1_mRNA -> b4170_mRNA_1

8147. b4171_v1_mRNA_CONV
   b4171_v1_mRNA -> b4171_mRNA_1

8148. b4172_v1_mRNA_CONV
   b4172_v1_mRNA -> b4172_mRNA_1

8149. b4173_v1_mRNA_CONV
   b4173_v1_mRNA -> b4173_mRNA_1

8150. b4174_v1_mRNA_CONV
   b4174_v1_mRNA -> b4174_mRNA_1

8151. b4175_v1_mRNA_CONV
   b4175_v1_mRNA -> b4175_mRNA_1

8152. tscr_elo_TU743_ini_rho_dep
   GreA_mono + GreB_mono + Mfd_mono + NusA_mono + NusG_mono + Rho_hexa + RpoZ_mono + transcr_ini_TU743_cplx <-> transcr_elo_TU743_cplx

8153. tscr_elo_term_TU743_rho_dep
   112 ATP C10H12N5O13P3 + 146 CTP C9H12N3O14P3 + 129 GTP C10H12N5O14P3 + 3 H2O + transcr_elo_TU743_cplx + 117 UTP C9H11N2O15P3 -> GreA_mono_inact + GreB_mono_inact + Mfd_mono_inact + NusA_mono_inact + NusG_mono_inact + Rho_hexa_inact + RpoZ_mono_inact + TU743_DNA_neu + TU743_mRNA + 3 ADP C10H12N5O10P2 + 3 H+ + hRNAP_inact + 3 Phosphate + 501 Diphosphate

8154. TU743_DNA_act_bind
   TU743_DNA_neu -> TU743_DNA_act

8155. TU743_cleavage_cplx
   RNase_III_dim + TU743_mRNA <-> TU743_mRNA_cleav_cplx

8156. TU743_cleavage
   TU743_mRNA_cleav_cplx + 17 H2O -> RNase_III_dim_inact + 6 AMP C10H12N5O7P + b3703_mRNA + b3704_mRNA + 5 CMP C9H12N3O8P + 2 GMP C10H12N5O8P + 17 H+ + 3 UMP C9H11N2O9P

8157. b3703_mRNA_CONV
   b3703_mRNA -> b3703_mRNA_1

8158. b3704_mRNA_CONV
   b3704_mRNA -> b3704_mRNA_1

8159. tscr_elo_TU682_ini_rho_dep
   GreA_mono + GreB_mono + Mfd_mono + NusA_mono + NusG_mono + Rho_hexa + RpoZ_mono + transcr_ini_TU682_cplx <-> transcr_elo_TU682_cplx

8160. tscr_elo_term_TU682_rho_dep
   112 ATP C10H12N5O13P3 + 146 CTP C9H12N3O14P3 + 129 GTP C10H12N5O14P3 + 3 H2O + transcr_elo_TU682_cplx + 117 UTP C9H11N2O15P3 -> GreA_mono_inact + GreB_mono_inact + Mfd_mono_inact + NusA_mono_inact + NusG_mono_inact + Rho_hexa_inact + RpoZ_mono_inact + TU682_DNA_neu + TU682_mRNA + 3 ADP C10H12N5O10P2 + 3 H+ + hRNAP_inact + 3 Phosphate + 501 Diphosphate

8161. TU682_DNA_act_bind
   TU682_DNA_neu -> TU682_DNA_act

8162. TU682_cleavage_cplx
   RNase_III_dim + TU682_mRNA <-> TU682_mRNA_cleav_cplx

8163. TU682_cleavage
   TU682_mRNA_cleav_cplx + 17 H2O -> RNase_III_dim_inact + 6 AMP C10H12N5O7P + b3703_v1_mRNA + b3704_v1_mRNA + 5 CMP C9H12N3O8P + 2 GMP C10H12N5O8P + 17 H+ + 3 UMP C9H11N2O9P

8164. b3703_v1_mRNA_CONV
   b3703_v1_mRNA -> b3703_mRNA_1

8165. b3704_v1_mRNA_CONV
   b3704_v1_mRNA -> b3704_mRNA_1

8166. tscr_elo_TU602_ini_rho_dep
   GreA_mono + GreB_mono + Mfd_mono + NusA_mono + NusG_mono + Rho_hexa + RpoZ_mono + transcr_ini_TU602_cplx <-> transcr_elo_TU602_cplx

8167. tscr_elo_term_TU602_rho_dep
   187 ATP C10H12N5O13P3 + 186 CTP C9H12N3O14P3 + 190 GTP C10H12N5O14P3 + 3 H2O + transcr_elo_TU602_cplx + 171 UTP C9H11N2O15P3 -> GreA_mono_inact + GreB_mono_inact + Mfd_mono_inact + NusA_mono_inact + NusG_mono_inact + Rho_hexa_inact + RpoZ_mono_inact + TU602_DNA_neu + TU602_mRNA + 3 ADP C10H12N5O10P2 + 3 H+ + hRNAP_inact + 3 Phosphate + 731 Diphosphate

8168. TU602_DNA_act_bind
   TU602_DNA_neu -> TU602_DNA_act

8169. TU602_cleavage_cplx
   RNase_III_dim + TU602_mRNA <-> TU602_mRNA_cleav_cplx

8170. TU602_cleavage
   TU602_mRNA_cleav_cplx + 52 H2O -> RNase_III_dim_inact + 11 AMP C10H12N5O7P + b1088_mRNA + b1089_mRNA + 10 CMP C9H12N3O8P + 17 GMP C10H12N5O8P + 52 H+ + 13 UMP C9H11N2O9P

8171. b1088_mRNA_CONV
   b1088_mRNA -> b1088_mRNA_1

8172. tl_ini_b1088_10_rib
   b1088_mRNA_1 + 10 fmet_tRNA_met + 10 H2O + 10 rib_30_ini + 10 rib_50 -> 10 IF1_inact + 10 IF2-GDP + 10 IF3_inact + 10 H+ + 10 Phosphate + rib_ini_b1088_10

8173. tl_ini_b1088_1_rib
   b1088_mRNA_1 + fmet_tRNA_met + H2O + rib_30_ini + rib_50 -> IF1_inact + IF2-GDP + IF3_inact + H+ + Phosphate + rib_ini_b1088_1

8174. tl_ini_b1088_5_rib
   b1088_mRNA_1 + 5 fmet_tRNA_met + 5 H2O + 5 rib_30_ini + 5 rib_50 -> 5 IF1_inact + 5 IF2-GDP + 5 IF3_inact + 5 H+ + 5 Phosphate + rib_ini_b1088_5

8175. b1089_mRNA_CONV
   b1089_mRNA -> b1089_mRNA_1

8176. tscr_elo_TU601_ini_rho_dep
   GreA_mono + GreB_mono + Mfd_mono + NusA_mono + NusG_mono + Rho_hexa + RpoZ_mono + transcr_ini_TU601_cplx <-> transcr_elo_TU601_cplx

8177. tscr_elo_term_TU601_rho_dep
   187 ATP C10H12N5O13P3 + 186 CTP C9H12N3O14P3 + 190 GTP C10H12N5O14P3 + 3 H2O + transcr_elo_TU601_cplx + 171 UTP C9H11N2O15P3 -> GreA_mono_inact + GreB_mono_inact + Mfd_mono_inact + NusA_mono_inact + NusG_mono_inact + Rho_hexa_inact + RpoZ_mono_inact + TU601_DNA_neu + TU601_mRNA + 3 ADP C10H12N5O10P2 + 3 H+ + hRNAP_inact + 3 Phosphate + 731 Diphosphate

8178. TU601_DNA_act_bind
   TU601_DNA_neu -> TU601_DNA_act

8179. TU601_cleavage_cplx
   RNase_III_dim + TU601_mRNA <-> TU601_mRNA_cleav_cplx

8180. TU601_cleavage
   TU601_mRNA_cleav_cplx + 52 H2O -> RNase_III_dim_inact + 11 AMP C10H12N5O7P + b1088_v1_mRNA + b1089_v1_mRNA + 10 CMP C9H12N3O8P + 17 GMP C10H12N5O8P + 52 H+ + 13 UMP C9H11N2O9P

8181. b1088_v1_mRNA_CONV
   b1088_v1_mRNA -> b1088_mRNA_1

8182. b1089_v1_mRNA_CONV
   b1089_v1_mRNA -> b1089_mRNA_1

8183. tscr_elo_TU583_ini
   GreA_mono + GreB_mono + Mfd_mono + NusA_mono + NusG_mono + RpoZ_mono + transcr_ini_TU583_cplx <-> transcr_elo_TU583_cplx

8184. tscr_elo_term_TU583
   466 ATP C10H12N5O13P3 + 517 CTP C9H12N3O14P3 + 506 GTP C10H12N5O14P3 + transcr_elo_TU583_cplx + 430 UTP C9H11N2O15P3 -> GreA_mono_inact + GreB_mono_inact + Mfd_mono_inact + NusA_mono_inact + NusG_mono_inact + RpoZ_mono_inact + TU583_DNA_neu + b1286_mRNA + hRNAP_inact + 1919 Diphosphate

8185. TU583_DNA_act_bind
   TU583_DNA_neu -> TU583_DNA_act

8186. b1286_mRNA_CONV
   b1286_mRNA -> b1286_mRNA_1

8187. tl_ini_b1286_18_rib
   b1286_mRNA_1 + 18 fmet_tRNA_met + 18 H2O + 18 rib_30_ini + 18 rib_50 -> 18 IF1_inact + 18 IF2-GDP + 18 IF3_inact + 18 H+ + 18 Phosphate + rib_ini_b1286_18

8188. tl_ini_b1286_1_rib
   b1286_mRNA_1 + fmet_tRNA_met + H2O + rib_30_ini + rib_50 -> IF1_inact + IF2-GDP + IF3_inact + H+ + Phosphate + rib_ini_b1286_1

8189. tl_ini_b1286_37_rib
   b1286_mRNA_1 + 37 fmet_tRNA_met + 37 H2O + 37 rib_30_ini + 37 rib_50 -> 37 IF1_inact + 37 IF2-GDP + 37 IF3_inact + 37 H+ + 37 Phosphate + rib_ini_b1286_37

8190. tscr_elo_TU582_ini
   GreA_mono + GreB_mono + Mfd_mono + NusA_mono + NusG_mono + RpoZ_mono + transcr_ini_TU582_cplx <-> transcr_elo_TU582_cplx

8191. tscr_elo_term_TU582
   466 ATP C10H12N5O13P3 + 517 CTP C9H12N3O14P3 + 506 GTP C10H12N5O14P3 + transcr_elo_TU582_cplx + 430 UTP C9H11N2O15P3 -> GreA_mono_inact + GreB_mono_inact + Mfd_mono_inact + NusA_mono_inact + NusG_mono_inact + RpoZ_mono_inact + TU582_DNA_neu + b1286_v1_mRNA + hRNAP_inact + 1919 Diphosphate

8192. TU582_DNA_act_bind
   TU582_DNA_neu -> TU582_DNA_act

8193. b1286_v1_mRNA_CONV
   b1286_v1_mRNA -> b1286_mRNA_1

8194. tscr_elo_TU565_ini_rho_dep
   GreA_mono + GreB_mono + Mfd_mono + NusA_mono + NusG_mono + Rho_hexa + RpoZ_mono + transcr_ini_TU565_cplx <-> transcr_elo_TU565_cplx

8195. tscr_elo_term_TU565_rho_dep
   568 ATP C10H12N5O13P3 + 503 CTP C9H12N3O14P3 + 563 GTP C10H12N5O14P3 + 3 H2O + transcr_elo_TU565_cplx + 471 UTP C9H11N2O15P3 -> GreA_mono_inact + GreB_mono_inact + Mfd_mono_inact + NusA_mono_inact + NusG_mono_inact + Rho_hexa_inact + RpoZ_mono_inact + TU565_DNA_neu + TU565_mRNA + 3 ADP C10H12N5O10P2 + 3 H+ + hRNAP_inact + 3 Phosphate + 2102 Diphosphate

8196. TU565_DNA_act_bind
   TU565_DNA_neu -> TU565_DNA_act

8197. TU565_cleavage_cplx
   RNase_III_dim + TU565_mRNA <-> TU565_mRNA_cleav_cplx

8198. TU565_cleavage
   TU565_mRNA_cleav_cplx + 160 H2O -> RNase_III_dim_inact + 37 AMP C10H12N5O7P + b0911_mRNA + b0912_mRNA + 37 CMP C9H12N3O8P + 37 GMP C10H12N5O8P + 160 H+ + 48 UMP C9H11N2O9P

8199. b0911_mRNA_CONV
   b0911_mRNA -> b0911_mRNA_1

8200. tl_ini_b0911_16_rib
   b0911_mRNA_1 + 16 fmet_tRNA_met + 16 H2O + 16 rib_30_ini + 16 rib_50 -> 16 IF1_inact + 16 IF2-GDP + 16 IF3_inact + 16 H+ + 16 Phosphate + rib_ini_b0911_16

8201. tl_ini_b0911_1_rib
   b0911_mRNA_1 + fmet_tRNA_met + H2O + rib_30_ini + rib_50 -> IF1_inact + IF2-GDP + IF3_inact + H+ + Phosphate + rib_ini_b0911_1

8202. tl_ini_b0911_32_rib
   b0911_mRNA_1 + 32 fmet_tRNA_met + 32 H2O + 32 rib_30_ini + 32 rib_50 -> 32 IF1_inact + 32 IF2-GDP + 32 IF3_inact + 32 H+ + 32 Phosphate + rib_ini_b0911_32

8203. b0912_mRNA_CONV
   b0912_mRNA -> b0912_mRNA_1

8204. tl_ini_b0912_1_rib
   b0912_mRNA_1 + fmet_tRNA_met + H2O + rib_30_ini + rib_50 -> IF1_inact + IF2-GDP + IF3_inact + H+ + Phosphate + rib_ini_b0912_1

8205. tl_ini_b0912_2_rib
   b0912_mRNA_1 + 2 fmet_tRNA_met + 2 H2O + 2 rib_30_ini + 2 rib_50 -> 2 IF1_inact + 2 IF2-GDP + 2 IF3_inact + 2 H+ + 2 Phosphate + rib_ini_b0912_2

8206. tl_ini_b0912_5_rib
   b0912_mRNA_1 + 5 fmet_tRNA_met + 5 H2O + 5 rib_30_ini + 5 rib_50 -> 5 IF1_inact + 5 IF2-GDP + 5 IF3_inact + 5 H+ + 5 Phosphate + rib_ini_b0912_5

8207. tscr_elo_TU564_ini_rho_dep
   GreA_mono + GreB_mono + Mfd_mono + NusA_mono + NusG_mono + Rho_hexa + RpoZ_mono + transcr_ini_TU564_cplx <-> transcr_elo_TU564_cplx

8208. tscr_elo_term_TU564_rho_dep
   568 ATP C10H12N5O13P3 + 503 CTP C9H12N3O14P3 + 563 GTP C10H12N5O14P3 + 3 H2O + transcr_elo_TU564_cplx + 471 UTP C9H11N2O15P3 -> GreA_mono_inact + GreB_mono_inact + Mfd_mono_inact + NusA_mono_inact + NusG_mono_inact + Rho_hexa_inact + RpoZ_mono_inact + TU564_DNA_neu + TU564_mRNA + 3 ADP C10H12N5O10P2 + 3 H+ + hRNAP_inact + 3 Phosphate + 2102 Diphosphate

8209. TU564_DNA_act_bind
   TU564_DNA_neu -> TU564_DNA_act

8210. TU564_cleavage_cplx
   RNase_III_dim + TU564_mRNA <-> TU564_mRNA_cleav_cplx

8211. TU564_cleavage
   TU564_mRNA_cleav_cplx + 160 H2O -> RNase_III_dim_inact + 37 AMP C10H12N5O7P + b0911_v1_mRNA + b0912_v1_mRNA + 37 CMP C9H12N3O8P + 37 GMP C10H12N5O8P + 160 H+ + 48 UMP C9H11N2O9P

8212. b0911_v1_mRNA_CONV
   b0911_v1_mRNA -> b0911_mRNA_1

8213. b0912_v1_mRNA_CONV
   b0912_v1_mRNA -> b0912_mRNA_1

8214. tscr_elo_TU483_ini_rho_dep
   GreA_mono + GreB_mono + Mfd_mono + NusA_mono + NusG_mono + Rho_hexa + RpoZ_mono + transcr_ini_TU483_cplx <-> transcr_elo_TU483_cplx

8215. tscr_elo_term_TU483_rho_dep
   848 ATP C10H12N5O13P3 + 858 CTP C9H12N3O14P3 + 967 GTP C10H12N5O14P3 + 3 H2O + transcr_elo_TU483_cplx + 760 UTP C9H11N2O15P3 -> GreA_mono_inact + GreB_mono_inact + Mfd_mono_inact + NusA_mono_inact + NusG_mono_inact + Rho_hexa_inact + RpoZ_mono_inact + TU483_DNA_neu + TU483_mRNA + 3 ADP C10H12N5O10P2 + 3 H+ + hRNAP_inact + 3 Phosphate + 3430 Diphosphate

8216. TU483_DNA_act_bind
   TU483_DNA_neu -> TU483_DNA_act

8217. TU483_cleavage_cplx
   RNase_III_dim + TU483_mRNA <-> TU483_mRNA_cleav_cplx

8218. TU483_cleavage
   TU483_mRNA_cleav_cplx + 26 H2O -> RNase_III_dim_inact + 5 AMP C10H12N5O7P + b2563_v1_mRNA + b2564_v1_mRNA + b2565_mRNA + b2566_mRNA + b2567_mRNA + 4 CMP C9H12N3O8P + 7 GMP C10H12N5O8P + 26 H+ + 6 UMP C9H11N2O9P

8219. b2563_v1_mRNA_CONV
   b2563_v1_mRNA -> b2563_mRNA_1

8220. tl_ini_b2563_1_rib
   b2563_mRNA_1 + fmet_tRNA_met + H2O + rib_30_ini + rib_50 -> IF1_inact + IF2-GDP + IF3_inact + H+ + Phosphate + rib_ini_b2563_1

8221. tl_ini_b2563_3_rib
   b2563_mRNA_1 + 3 fmet_tRNA_met + 3 H2O + 3 rib_30_ini + 3 rib_50 -> 3 IF1_inact + 3 IF2-GDP + 3 IF3_inact + 3 H+ + 3 Phosphate + rib_ini_b2563_3

8222. tl_ini_b2563_7_rib
   b2563_mRNA_1 + 7 fmet_tRNA_met + 7 H2O + 7 rib_30_ini + 7 rib_50 -> 7 IF1_inact + 7 IF2-GDP + 7 IF3_inact + 7 H+ + 7 Phosphate + rib_ini_b2563_7

8223. b2564_v1_mRNA_CONV
   b2564_v1_mRNA -> b2564_mRNA_1

8224. tl_ini_b2564_14_rib
   b2564_mRNA_1 + 14 fmet_tRNA_met + 14 H2O + 14 rib_30_ini + 14 rib_50 -> 14 IF1_inact + 14 IF2-GDP + 14 IF3_inact + 14 H+ + 14 Phosphate + rib_ini_b2564_14

8225. tl_ini_b2564_1_rib
   b2564_mRNA_1 + fmet_tRNA_met + H2O + rib_30_ini + rib_50 -> IF1_inact + IF2-GDP + IF3_inact + H+ + Phosphate + rib_ini_b2564_1

8226. tl_ini_b2564_7_rib
   b2564_mRNA_1 + 7 fmet_tRNA_met + 7 H2O + 7 rib_30_ini + 7 rib_50 -> 7 IF1_inact + 7 IF2-GDP + 7 IF3_inact + 7 H+ + 7 Phosphate + rib_ini_b2564_7

8227. b2565_mRNA_CONV
   b2565_mRNA -> b2565_mRNA_1

8228. tl_ini_b2565_14_rib
   b2565_mRNA_1 + 14 fmet_tRNA_met + 14 H2O + 14 rib_30_ini + 14 rib_50 -> 14 IF1_inact + 14 IF2-GDP + 14 IF3_inact + 14 H+ + 14 Phosphate + rib_ini_b2565_14

8229. tl_ini_b2565_1_rib
   b2565_mRNA_1 + fmet_tRNA_met + H2O + rib_30_ini + rib_50 -> IF1_inact + IF2-GDP + IF3_inact + H+ + Phosphate + rib_ini_b2565_1

8230. tl_ini_b2565_7_rib
   b2565_mRNA_1 + 7 fmet_tRNA_met + 7 H2O + 7 rib_30_ini + 7 rib_50 -> 7 IF1_inact + 7 IF2-GDP + 7 IF3_inact + 7 H+ + 7 Phosphate + rib_ini_b2565_7

8231. b2566_mRNA_CONV
   b2566_mRNA -> b2566_mRNA_1

8232. b2567_mRNA_CONV
   b2567_mRNA -> b2567_mRNA_1

8233. tscr_elo_TU361_ini_rho_dep
   GreA_mono + GreB_mono + Mfd_mono + NusA_mono + NusG_mono + Rho_hexa + RpoZ_mono + transcr_ini_TU361_cplx <-> transcr_elo_TU361_cplx

8234. tscr_elo_term_TU361_rho_dep
   639 ATP C10H12N5O13P3 + 588 CTP C9H12N3O14P3 + 680 GTP C10H12N5O14P3 + 3 H2O + transcr_elo_TU361_cplx + 548 UTP C9H11N2O15P3 -> GreA_mono_inact + GreB_mono_inact + Mfd_mono_inact + NusA_mono_inact + NusG_mono_inact + Rho_hexa_inact + RpoZ_mono_inact + TU361_DNA_neu + TU361_mRNA + 3 ADP C10H12N5O10P2 + 3 H+ + hRNAP_inact + 3 Phosphate + 2452 Diphosphate

8235. TU361_DNA_act_bind
   TU361_DNA_neu -> TU361_DNA_act

8236. TU361_cleavage_cplx
   RNase_III_dim + TU361_mRNA <-> TU361_mRNA_cleav_cplx

8237. TU361_cleavage
   TU361_mRNA_cleav_cplx + 111 H2O -> RNase_III_dim_inact + 35 AMP C10H12N5O7P + b0910_mRNA + b0911_v2_mRNA + 26 CMP C9H12N3O8P + 27 GMP C10H12N5O8P + 111 H+ + 22 UMP C9H11N2O9P

8238. b0910_mRNA_CONV
   b0910_mRNA -> b0910_mRNA_1

8239. tl_ini_b0910_13_rib
   b0910_mRNA_1 + 13 fmet_tRNA_met + 13 H2O + 13 rib_30_ini + 13 rib_50 -> 13 IF1_inact + 13 IF2-GDP + 13 IF3_inact + 13 H+ + 13 Phosphate + rib_ini_b0910_13

8240. tl_ini_b0910_1_rib
   b0910_mRNA_1 + fmet_tRNA_met + H2O + rib_30_ini + rib_50 -> IF1_inact + IF2-GDP + IF3_inact + H+ + Phosphate + rib_ini_b0910_1

8241. tl_ini_b0910_6_rib
   b0910_mRNA_1 + 6 fmet_tRNA_met + 6 H2O + 6 rib_30_ini + 6 rib_50 -> 6 IF1_inact + 6 IF2-GDP + 6 IF3_inact + 6 H+ + 6 Phosphate + rib_ini_b0910_6

8242. b0911_v2_mRNA_CONV
   b0911_v2_mRNA -> b0911_mRNA_1

8243. tscr_elo_TU281_ini_rho_dep
   GreA_mono + GreB_mono + Mfd_mono + NusA_mono + NusG_mono + Rho_hexa + RpoZ_mono + transcr_ini_TU281_cplx <-> transcr_elo_TU281_cplx

8244. tscr_elo_term_TU281_rho_dep
   652 ATP C10H12N5O13P3 + 664 CTP C9H12N3O14P3 + 714 GTP C10H12N5O14P3 + 3 H2O + transcr_elo_TU281_cplx + 648 UTP C9H11N2O15P3 -> GreA_mono_inact + GreB_mono_inact + Mfd_mono_inact + NusA_mono_inact + NusG_mono_inact + Rho_hexa_inact + RpoZ_mono_inact + TU281_DNA_neu + TU281_mRNA + 3 ADP C10H12N5O10P2 + 3 H+ + hRNAP_inact + 3 Phosphate + 2675 Diphosphate

8245. TU281_DNA_act_bind
   TU281_DNA_neu -> TU281_DNA_act

8246. TU281_cleavage_cplx
   RNase_III_dim + TU281_mRNA <-> TU281_mRNA_cleav_cplx

8247. TU281_cleavage
   TU281_mRNA_cleav_cplx + 35 H2O -> RNase_III_dim_inact + 9 AMP C10H12N5O7P + b2570_mRNA + b2571_mRNA + b2572_mRNA + b2573_mRNA + 4 CMP C9H12N3O8P + 12 GMP C10H12N5O8P + 35 H+ + 7 UMP C9H11N2O9P

8248. b2570_mRNA_CONV
   b2570_mRNA -> b2570_mRNA_1

8249. b2571_mRNA_CONV
   b2571_mRNA -> b2571_mRNA_1

8250. b2572_mRNA_CONV
   b2572_mRNA -> b2572_mRNA_1

8251. b2573_mRNA_CONV
   b2573_mRNA -> b2573_mRNA_1

8252. tscr_elo_TU221_ini
   GreA_mono + GreB_mono + Mfd_mono + NusA_mono + NusG_mono + RpoZ_mono + transcr_ini_TU221_cplx <-> transcr_elo_TU221_cplx

8253. tscr_elo_term_TU221
   205 ATP C10H12N5O13P3 + 214 CTP C9H12N3O14P3 + 243 GTP C10H12N5O14P3 + transcr_elo_TU221_cplx + 177 UTP C9H11N2O15P3 -> GreA_mono_inact + GreB_mono_inact + Mfd_mono_inact + NusA_mono_inact + NusG_mono_inact + RpoZ_mono_inact + TU221_DNA_neu + b3461_mRNA + hRNAP_inact + 839 Diphosphate

8254. TU221_DNA_act_bind
   TU221_DNA_neu -> TU221_DNA_act

8255. b3461_mRNA_CONV
   b3461_mRNA -> b3461_mRNA_1

8256. tscr_elo_TU00487_ini_rho_dep
   GreA_mono + GreB_mono + Mfd_mono + NusA_mono + NusG_mono + Rho_hexa + RpoZ_mono + transcr_ini_TU00487_cplx <-> transcr_elo_TU00487_cplx

8257. tscr_elo_term_TU00487_rho_dep
   913 ATP C10H12N5O13P3 + 905 CTP C9H12N3O14P3 + 900 GTP C10H12N5O14P3 + 3 H2O + transcr_elo_TU00487_cplx + 791 UTP C9H11N2O15P3 -> GreA_mono_inact + GreB_mono_inact + Mfd_mono_inact + NusA_mono_inact + NusG_mono_inact + Rho_hexa_inact + RpoZ_mono_inact + TU00487_DNA_neu + TU00487_mRNA + 3 ADP C10H12N5O10P2 + 3 H+ + hRNAP_inact + 3 Phosphate + 3506 Diphosphate

8258. TU00487_DNA_act_bind
   TU00487_DNA_neu -> TU00487_DNA_act

8259. TU00487_cleavage_cplx
   RNase_III_dim + TU00487_mRNA <-> TU00487_mRNA_cleav_cplx

8260. TU00487_cleavage
   TU00487_mRNA_cleav_cplx + 188 H2O -> RNase_III_dim_inact + 41 AMP C10H12N5O7P + b3202_mRNA + b3203_mRNA + b3204_mRNA + b3205_mRNA + b3206_mRNA + 37 CMP C9H12N3O8P + 52 GMP C10H12N5O8P + 188 H+ + 54 UMP C9H11N2O9P

8261. b3202_mRNA_CONV
   b3202_mRNA -> b3202_mRNA_1

8262. b3203_mRNA_CONV
   b3203_mRNA -> b3203_mRNA_1

8263. b3204_mRNA_CONV
   b3204_mRNA -> b3204_mRNA_1

8264. b3205_mRNA_CONV
   b3205_mRNA -> b3205_mRNA_1

8265. b3206_mRNA_CONV
   b3206_mRNA -> b3206_mRNA_1

8266. tl_ini_b3206_1_rib
   b3206_mRNA_1 + fmet_tRNA_met + H2O + rib_30_ini + rib_50 -> IF1_inact + IF2-GDP + IF3_inact + H+ + Phosphate + rib_ini_b3206_1

8267. tl_ini_b3206_2_rib
   b3206_mRNA_1 + 2 fmet_tRNA_met + 2 H2O + 2 rib_30_ini + 2 rib_50 -> 2 IF1_inact + 2 IF2-GDP + 2 IF3_inact + 2 H+ + 2 Phosphate + rib_ini_b3206_2

8268. tl_ini_b3206_5_rib
   b3206_mRNA_1 + 5 fmet_tRNA_met + 5 H2O + 5 rib_30_ini + 5 rib_50 -> 5 IF1_inact + 5 IF2-GDP + 5 IF3_inact + 5 H+ + 5 Phosphate + rib_ini_b3206_5

8269. b3761_DNA_act_bind
   b3761_DNA_neu -> b3761_DNA_act

8270. tscr_ini_b3761_stab
   RNAP_70 + 4 ATP C10H12N5O13P3 + b3761_DNA_act + 2 CTP C9H12N3O14P3 + 6 GTP C10H12N5O14P3 + 4 UTP C9H11N2O15P3 -> RpoD_mono_inact + 15 Diphosphate + transcr_ini_b3761_cplx

8271. b3761_trimming_cplx
   RNase_E_tetra + RNase_Gen + RNase_P_cplx + b3761_RNA_pre <-> b3761_RNA_cut_cplx

8272. b3761_trimming
   b3761_RNA_cut_cplx + H2O -> RNase_E_tetra_inact + RNase_Gen_inact + RNase_P_cplx_inact + b3761_RNA + H+ + Diphosphate